One subsystem of ecModel_batch (SysBioChalmers/EnzymeConstrained_humanModels), a genome-scale metabolic model of Homo sapiens: 3590 reactions and 330 genes (part 9 of 15).

1956. (No4)
   pmet_HMR_7796 [cytosol] + 7.0146e-10 prot_Q8N1F7 [extracellular] -> UTP [nucleus]
   Genes: NUP93

1957. (No5)
   pmet_HMR_7796 [cytosol] + 7.0146e-10 prot_Q99567 [extracellular] -> UTP [nucleus]
   Genes: NUP88

1958. (No6)
   pmet_HMR_7796 [cytosol] + 7.0146e-10 prot_O75694 [extracellular] -> UTP [nucleus]
   Genes: NUP155

1959. (No7)
   pmet_HMR_7796 [cytosol] + 7.0146e-10 prot_P49790 [extracellular] -> UTP [nucleus]
   Genes: NUP153

1960. (No8)
   pmet_HMR_7796 [cytosol] + 7.0146e-10 prot_P35658 [extracellular] -> UTP [nucleus]
   Genes: NUP214

1961. (No9)
   pmet_HMR_7796 [cytosol] + 7.0146e-10 prot_Q8TEM1 [extracellular] -> UTP [nucleus]
   Genes: NUP210

1962. (No10)
   pmet_HMR_7796 [cytosol] + 7.0146e-10 prot_O15504 [extracellular] -> UTP [nucleus]
   Genes: NUP42

1963. (No11)
   pmet_HMR_7796 [cytosol] + 7.0146e-10 prot_Q7Z3B4 [extracellular] -> UTP [nucleus]
   Genes: NUP54

1964. (No12)
   pmet_HMR_7796 [cytosol] + 7.0146e-10 prot_Q9BVL2 [extracellular] -> UTP [nucleus]
   Genes: NUP58

1965. (No13)
   pmet_HMR_7796 [cytosol] + 1.4245e-05 prot_P49792 [extracellular] -> UTP [nucleus]
   Genes: RANBP2

1966. (No14)
   pmet_HMR_7796 [cytosol] + 7.0146e-10 prot_Q92621 [extracellular] -> UTP [nucleus]
   Genes: NUP205

1967. (No15)
   pmet_HMR_7796 [cytosol] + 7.0146e-10 prot_Q8NFH5 [extracellular] -> UTP [nucleus]
   Genes: NUP35

1968. (No16)
   pmet_HMR_7796 [cytosol] + 7.0146e-10 prot_Q9H1M0 [extracellular] -> UTP [nucleus]
   Genes: NUP62CL

1969. (No17)
   pmet_HMR_7796 [cytosol] + 7.0146e-10 prot_P37198 [extracellular] -> UTP [nucleus]
   Genes: NUP62

1970. HMR_4954
   choline [cytosol] -> choline [extracellular]
   Genes: SLC44A1 or SLC44A2 or SLC44A5 or SLC44A3 or SLC22A5

1971. (reversible)
   choline [extracellular] -> choline [cytosol]
   Genes: SLC44A1 or SLC44A2 or SLC44A5 or SLC44A3 or SLC22A5

1972. HMR_8657
   choline [cytosol] -> choline [mitochondria]

1973. (reversible)
   choline [mitochondria] -> choline [cytosol]

1974. HMR_4980
   thymine [cytosol] -> thymine [extracellular]
   Genes: SLC29A2

1975. (reversible)
   thymine [extracellular] -> thymine [cytosol]
   Genes: SLC29A2

1976. HMR_4979
   thymine [cytosol] -> thymine [mitochondria]

1977. HMR_4985
   guanine [cytosol] -> guanine [extracellular]
   Genes: SLC29A2

1978. (reversible)
   guanine [extracellular] -> guanine [cytosol]
   Genes: SLC29A2

1979. HMR_4992
   creatine [cytosol] -> creatine [extracellular]
   Genes: SLC6A8

1980. HMR_8429
   creatine [extracellular] + 2 Na+ [extracellular] -> creatine [cytosol] + 2 Na+ [cytosol]
   Genes: SLC6A8

1981. (reversible)
   creatine [extracellular] -> creatine [cytosol]
   Genes: SLC6A8

1982. HMR_4994
   spermidine [cytosol] -> spermidine [extracellular]
   Genes: SLC22A1

1983. (reversible)
   spermidine [extracellular] -> spermidine [cytosol]
   Genes: SLC22A1

1984. HMR_4999
   histamine [cytosol] -> histamine [extracellular]
   Genes: SLC22A1

1985. (reversible)
   histamine [extracellular] -> histamine [cytosol]
   Genes: SLC22A1

1986. HMR_7633
   2 ATP [cytosol] + 2 H2O [cytosol] + 3 histamine [cytosol] -> 2 ADP [cytosol] + 3 histamine [extracellular] + 2 Pi [cytosol]
   Genes: SLC18A2

1987. Histamine Secretion via Secretory Vesicle (ATP Driven), EC 2.7.1.1
   ATP [cytosol] + H2O [cytosol] + histamine [cytosol] -> ADP [cytosol] + H+ [cytosol] + histamine [extracellular] + Pi [cytosol]
   Genes: SLC18A2

1988. HMR_5000
   ethanol [cytosol] -> ethanol [extracellular]

1989. (reversible)
   ethanol [extracellular] -> ethanol [cytosol]

1990. HMR_8756
   ethanol [cytosol] -> ethanol [peroxisome]

1991. (reversible)
   ethanol [peroxisome] -> ethanol [cytosol]

1992. HMR_5003
   cytidine [cytosol] -> cytidine [extracellular]
   Genes: SLC29A1 or SLC29A2

1993. (reversible)
   cytidine [extracellular] -> cytidine [cytosol]
   Genes: SLC29A1 or SLC29A2

1994. HMR_7722
   cytidine [cytosol] -> cytidine [lysosome]
   Genes: SLC29A3

1995. (reversible)
   cytidine [lysosome] -> cytidine [cytosol]
   Genes: SLC29A3

1996. HMR_5008
   deoxyuridine [cytosol] -> deoxyuridine [extracellular]
   Genes: SLC29A1 or SLC29A2

1997. (reversible)
   deoxyuridine [extracellular] -> deoxyuridine [cytosol]
   Genes: SLC29A1 or SLC29A2

1998. HMR_5010
   pyridoxamine [cytosol] -> pyridoxamine [extracellular]

1999. (reversible)
   pyridoxamine [extracellular] -> pyridoxamine [cytosol]

2000. HMR_5013
   spermine [cytosol] -> spermine [extracellular]
   Genes: SLC22A1

2001. (reversible)
   spermine [extracellular] -> spermine [cytosol]
   Genes: SLC22A1

2002. HMR_6928
   spermine [cytosol] -> spermine [peroxisome]

2003. (reversible)
   spermine [peroxisome] -> spermine [cytosol]

2004. HMR_5029
   glucose [cytosol] -> glucose [extracellular]
   Genes: SLC2A3 or SLC2A1 or SLC2A11 or SLC2A8 or SLC2A5 or SLC2A12 or SLC2A6

2005. (reversible)
   glucose [extracellular] -> glucose [cytosol]
   Genes: SLC2A3 or SLC2A1 or SLC2A11 or SLC2A8 or SLC2A5 or SLC2A12 or SLC2A6

2006. HMR_7675
   glucose [cytosol] -> glucose [Golgi apparatus]
   Genes: SLC2A1

2007. (reversible)
   glucose [Golgi apparatus] -> glucose [cytosol]
   Genes: SLC2A1

2008. HMR_5027
   glucose [cytosol] -> glucose [endoplasmic reticulum]
   Genes: SLC2A1

2009. (reversible)
   glucose [endoplasmic reticulum] -> glucose [cytosol]
   Genes: SLC2A1

2010. HMR_5032
   adenosine [cytosol] -> adenosine [extracellular]
   Genes: SLC29A1 or SLC29A4 or SLC29A2

2011. Adenosine Transport Cnt3
   adenosine [extracellular] + H+ [extracellular] -> adenosine [cytosol] + H+ [cytosol]
   Genes: SLC29A4

2012. HMR_5031
   adenosine [cytosol] -> adenosine [mitochondria]
   Genes: SLC29A1

2013. (reversible)
   adenosine [mitochondria] -> adenosine [cytosol]
   Genes: SLC29A1

2014. HMR_7714
   adenosine [cytosol] -> adenosine [lysosome]
   Genes: SLC29A3

2015. (reversible)
   adenosine [lysosome] -> adenosine [cytosol]
   Genes: SLC29A3

2016. Adenosine Transport Cnt3 (reversible)
   adenosine [cytosol] + H+ [cytosol] -> adenosine [extracellular] + H+ [extracellular]
   Genes: SLC29A4

2017. (reversible)
   adenosine [extracellular] -> adenosine [cytosol]
   Genes: SLC29A1 or SLC29A4 or SLC29A2

2018. (No1)
   adenosine [cytosol] + inosine [extracellular] + 6.6138e-11 prot_P49327 [extracellular] -> adenosine [extracellular] + inosine [cytosol]
   Genes: FASN

2019. (reversible) (No1)
   adenosine [extracellular] + inosine [cytosol] + 6.6138e-11 prot_P49327 [extracellular] -> adenosine [cytosol] + inosine [extracellular]
   Genes: FASN

2020. (reversible)
   inosine [extracellular] -> inosine [cytosol]
   Genes: SLC29A1 or SLC29A2

2021. HMR_5042
   inosine [cytosol] -> inosine [extracellular]
   Genes: SLC29A1 or SLC29A2

2022. HMR_5034
   thymidine [cytosol] -> thymidine [extracellular]
   Genes: SLC29A1 or SLC29A2

2023. (reversible)
   thymidine [extracellular] -> thymidine [cytosol]
   Genes: SLC29A1 or SLC29A2

2024. HMR_5033
   thymidine [cytosol] -> thymidine [mitochondria]
   Genes: SLC29A1

2025. (reversible)
   thymidine [mitochondria] -> thymidine [cytosol]
   Genes: SLC29A1

2026. HMR_7726
   thymidine [cytosol] -> thymidine [lysosome]
   Genes: SLC29A3

2027. (reversible)
   thymidine [lysosome] -> thymidine [cytosol]
   Genes: SLC29A3

2028. HMR_5035
   uridine [cytosol] -> uridine [extracellular]
   Genes: SLC29A1 or SLC29A2

2029. (reversible)
   uridine [extracellular] -> uridine [cytosol]
   Genes: SLC29A1 or SLC29A2

2030. HMR_7719
   uridine [cytosol] -> uridine [mitochondria]
   Genes: SLC29A1

2031. (reversible)
   uridine [mitochondria] -> uridine [cytosol]
   Genes: SLC29A1

2032. HMR_7718
   uridine [cytosol] -> uridine [lysosome]
   Genes: SLC29A3

2033. (reversible)
   uridine [lysosome] -> uridine [cytosol]
   Genes: SLC29A3

2034. HMR_5206
   apoA1 [cytosol] -> apoA1 [extracellular]

2035. HMR_5204
   apoA1 [extracellular] -> apoA1 [lysosome]

2036. (reversible)
   apoA1 [extracellular] -> apoA1 [cytosol]

2037. HMR_5296
   methanol [cytosol] -> methanol [extracellular]

2038. (reversible)
   methanol [extracellular] -> methanol [cytosol]

2039. HMR_8753
   methanol [cytosol] -> methanol [lysosome]

2040. (reversible)
   methanol [lysosome] -> methanol [cytosol]

2041. HMR_5987
   Fe2+ [extracellular] + H+ [extracellular] -> Fe2+ [cytosol] + H+ [cytosol]
   Genes: SLC11A2 or SLC40A1

2042. HMR_9197
   Fe2+ [cytosol] -> Fe2+ [extracellular]
   Genes: SLC40A1

2043. HMR_5420
   Fe2+ [cytosol] -> Fe2+ [mitochondria]
   Genes: SLC25A37 or SLC25A28

2044. HMR_5989
   H+ [extracellular] + zinc [extracellular] -> H+ [cytosol] + zinc [cytosol]
   Genes: SLC7A6 or SLC39A14 or SLC11A2 or SLC39A8 or SLC39A6 or SLC39A3 or SLC39A1 or SLC39A4 or SLC39A10

2045. HMR_6370
   zinc [cytosol] -> zinc [extracellular]
   Genes: SLC30A1

2046. HMR_6059
   H+ [extracellular] + thiamin [extracellular] -> H+ [cytosol] + thiamin [cytosol]
   Genes: SLC19A2

2047. Thiamine Transport in via Proton Antiport (reversible)
   H+ [extracellular] + thiamin [cytosol] -> H+ [cytosol] + thiamin [extracellular]
   Genes: SLC19A2

2048. Thiamine Transport in via Proton Antiport
   H+ [cytosol] + thiamin [extracellular] -> H+ [extracellular] + thiamin [cytosol]
   Genes: SLC19A2

2049. HMR_6241
   noradrenaline [cytosol] -> noradrenaline [extracellular]
   Genes: SLC29A4

2050. HMR_6242
   2 Na+ [extracellular] + noradrenaline [extracellular] -> 2 Na+ [cytosol] + noradrenaline [cytosol]
   Genes: SLC6A3

2051. HMR_7637
   2 ATP [cytosol] + 2 H2O [cytosol] + 3 noradrenaline [cytosol] -> 2 ADP [cytosol] + 3 noradrenaline [extracellular] + 2 Pi [cytosol]
   Genes: SLC18A2

2052. HMR 9615
   Na+ [extracellular] + noradrenaline [extracellular] -> Na+ [cytosol] + noradrenaline [cytosol]
   Genes: SLC6A3

2053. Secretion of Noradrenaline  via Secretory Vesicle (ATP Driven), EC 2.7.7.18
   ATP [cytosol] + H2O [cytosol] + noradrenaline [cytosol] -> ADP [cytosol] + H+ [cytosol] + noradrenaline [extracellular] + Pi [cytosol]
   Genes: SLC18A2

2054. (reversible)
   noradrenaline [extracellular] -> noradrenaline [cytosol]
   Genes: SLC29A4

2055. HMR_6243
   serotonin [cytosol] -> serotonin [extracellular]
   Genes: SLC29A4

2056. Serotonin Transport by Ent4
   H+ [extracellular] + serotonin [extracellular] -> H+ [cytosol] + serotonin [cytosol]
   Genes: SLC29A4

2057. Serotonin Transport by Ent4 (reversible)
   H+ [cytosol] + serotonin [cytosol] -> H+ [extracellular] + serotonin [extracellular]
   Genes: SLC29A4

2058. (reversible)
   serotonin [extracellular] -> serotonin [cytosol]
   Genes: SLC29A4

2059. HMR_6245
   acetylcholine [cytosol] -> acetylcholine [extracellular]
   Genes: SLC22A1

2060. (reversible)
   acetylcholine [extracellular] -> acetylcholine [cytosol]
   Genes: SLC22A1

2061. HMR_6257
   reverse triiodthyronine [cytosol] -> reverse triiodthyronine [extracellular]
   Genes: SLCO4A1

2062. (reversible)
   reverse triiodthyronine [extracellular] -> reverse triiodthyronine [cytosol]
   Genes: SLCO4A1

2063. HMR_6268
   prostaglandin E1 [extracellular] -> prostaglandin E1 [cytosol]
   Genes: SLCO3A1

2064. HMR_8934
   ATP [cytosol] + H2O [cytosol] + prostaglandin E1 [cytosol] -> ADP [cytosol] + Pi [cytosol] + prostaglandin E1 [extracellular]
   Genes: ABCC4

2065. Prostaglandine E1 Transport (ATP-Dependent), EC 2.8.2.2
   ATP [cytosol] + H2O [cytosol] + prostaglandin E1 [cytosol] -> ADP [cytosol] + H+ [cytosol] + Pi [cytosol] + prostaglandin E1 [extracellular]
   Genes: ABCC4

2066. HMR_6366
   deoxyguanosine [cytosol] -> deoxyguanosine [extracellular]
   Genes: SLC29A1 or SLC29A2

2067. (reversible)
   deoxyguanosine [extracellular] -> deoxyguanosine [cytosol]
   Genes: SLC29A1 or SLC29A2

2068. HMR_4997
   deoxyguanosine [cytosol] -> deoxyguanosine [mitochondria]
   Genes: SLC29A1 or SLC29A2

2069. HMR_6367
   deoxyadenosine [cytosol] -> deoxyadenosine [extracellular]
   Genes: SLC29A1 or SLC29A2

2070. (reversible)
   deoxyadenosine [extracellular] -> deoxyadenosine [cytosol]
   Genes: SLC29A1 or SLC29A2

2071. HMR_6368
   deoxycytidine [cytosol] -> deoxycytidine [extracellular]
   Genes: SLC29A1 or SLC29A2

2072. (reversible)
   deoxycytidine [extracellular] -> deoxycytidine [cytosol]
   Genes: SLC29A1 or SLC29A2

2073. HMR_8475
   deoxycytidine [cytosol] -> deoxycytidine [mitochondria]
   Genes: SLC29A1 or SLC29A2

2074. (reversible)
   deoxycytidine [mitochondria] -> deoxycytidine [cytosol]
   Genes: SLC29A1 or SLC29A2

2075. HMR 8476
   deoxycytidine [cytosol] -> deoxycytidine [nucleus]
   Genes: SLC29A1 or SLC29A2

2076. (reversible)
   deoxycytidine [nucleus] -> deoxycytidine [cytosol]
   Genes: SLC29A1 or SLC29A2

2077. HMR_6392
   ATP [cytosol] + H2O [cytosol] + sulfotaurolithocholate [cytosol] -> ADP [cytosol] + Pi [cytosol] + sulfotaurolithocholate [extracellular]
   Genes: ABCC1

2078. HMR 9621
   Na+ [extracellular] + sulfotaurolithocholate [extracellular] -> Na+ [cytosol] + sulfotaurolithocholate [cytosol]
   Genes: SLC10A6

2079. ATP-Binding Cassette (ABC) Tcdb:3.A.1.208.8
   ATP [cytosol] + H2O [cytosol] + sulfotaurolithocholate [cytosol] -> ADP [cytosol] + H+ [cytosol] + Pi [cytosol] + sulfotaurolithocholate [extracellular]
   Genes: ABCC1

2080. HMR_6424
   alpha-tocotrienol [cytosol] -> alpha-tocotrienol [extracellular]

2081. (reversible)
   alpha-tocotrienol [extracellular] -> alpha-tocotrienol [cytosol]

2082. HMR_6425
   alpha-tocotrienol [cytosol] -> alpha-tocotrienol [endoplasmic reticulum]

2083. (reversible)
   alpha-tocotrienol [endoplasmic reticulum] -> alpha-tocotrienol [cytosol]

2084. HMR_6462
   gamma-tocopherol [cytosol] -> gamma-tocopherol [extracellular]

2085. (reversible)
   gamma-tocopherol [extracellular] -> gamma-tocopherol [cytosol]

2086. HMR_6463
   gamma-tocopherol [cytosol] -> gamma-tocopherol [endoplasmic reticulum]

2087. (reversible)
   gamma-tocopherol [endoplasmic reticulum] -> gamma-tocopherol [cytosol]

2088. HMR_6474
   alpha-tocopherol [cytosol] -> alpha-tocopherol [extracellular]
   Genes: NPC1L1 and SCARB1

2089. (reversible)
   alpha-tocopherol [extracellular] -> alpha-tocopherol [cytosol]
   Genes: NPC1L1 and SCARB1

2090. HMR_6475
   alpha-tocopherol [cytosol] -> alpha-tocopherol [endoplasmic reticulum]

2091. (reversible)
   alpha-tocopherol [endoplasmic reticulum] -> alpha-tocopherol [cytosol]

2092. HMR_6516
   hydrogen-cyanide [cytosol] -> hydrogen-cyanide [extracellular]

2093. (reversible)
   hydrogen-cyanide [extracellular] -> hydrogen-cyanide [cytosol]

2094. HMR_6732
   dopamine [cytosol] -> dopamine [extracellular]
   Genes: SLC29A4

2095. HMR_6733
   dopamine [extracellular] + 2 Na+ [extracellular] -> dopamine [cytosol] + 2 Na+ [cytosol]
   Genes: SLC6A3

2096. HMR_7636
   2 ATP [cytosol] + 3 dopamine [cytosol] + 2 H2O [cytosol] -> 2 ADP [cytosol] + 3 dopamine [extracellular] + 2 Pi [cytosol]
   Genes: SLC18A2

2097. HMR 9614
   dopamine [extracellular] + Na+ [extracellular] -> dopamine [cytosol] + Na+ [cytosol]
   Genes: SLC6A3

2098. Secretion of Dopamine via Secretory Vesicle (ATP Driven), EC 2.1.1.6
   ATP [cytosol] + dopamine [cytosol] + H2O [cytosol] -> ADP [cytosol] + dopamine [extracellular] + H+ [cytosol] + Pi [cytosol]
   Genes: SLC18A2

2099. Dopa Transport by Ent4
   dopamine [extracellular] + H+ [extracellular] -> dopamine [cytosol] + H+ [cytosol]
   Genes: SLC29A4

2100. Dopa Transport by Ent4 (reversible)
   dopamine [cytosol] + H+ [cytosol] -> dopamine [extracellular] + H+ [extracellular]
   Genes: SLC29A4

2101. (reversible)
   dopamine [extracellular] -> dopamine [cytosol]
   Genes: SLC29A4

2102. HMR_7631
   Ca2+ [cytosol] + K+ [cytosol] + 4 Na+ [extracellular] -> Ca2+ [extracellular] + K+ [extracellular] + 4 Na+ [cytosol]
   Genes: SLC24A1

2103. Na+/Ca2+-NH4+ Antiport
   Ca2+ [extracellular] + 4 Na+ [cytosol] + NH4+ [extracellular] -> Ca2+ [cytosol] + 4 Na+ [extracellular] + NH4+ [cytosol]
   Genes: SLC24A1

2104. HMR_7632
   Ca2+ [cytosol] + 4 Na+ [extracellular] + NH3 [cytosol] -> Ca2+ [extracellular] + 4 Na+ [cytosol] + NH3 [extracellular]
   Genes: SLC24A1

2105. Na+/Ca2+-NH4+ Antiport (reversible)
   Ca2+ [cytosol] + 4 Na+ [extracellular] + NH4+ [cytosol] -> Ca2+ [extracellular] + 4 Na+ [cytosol] + NH4+ [extracellular]
   Genes: SLC24A1

2106. (arm)
   ATP + 2 Ca2+ + H2O -> pmet_HMR_7629  (cytosol)
   Genes: ATP2C1 or ATP2B4 or ATP2B1 or ATP2A3 or ATP2B2 or ATP2A2 or ATP2A1

2107. (No1)
   pmet_HMR_7629 [cytosol] + 2.1368e-06 prot_P98194 [extracellular] -> ADP [cytosol] + 2 Ca2+ [extracellular] + Pi [cytosol]
   Genes: ATP2C1

2108. (No2)
   pmet_HMR_7629 [cytosol] + 2.1368e-06 prot_P23634 [extracellular] -> ADP [cytosol] + 2 Ca2+ [extracellular] + Pi [cytosol]
   Genes: ATP2B4

2109. (No3)
   pmet_HMR_7629 [cytosol] + 2.1368e-06 prot_P20020 [extracellular] -> ADP [cytosol] + 2 Ca2+ [extracellular] + Pi [cytosol]
   Genes: ATP2B1

2110. (No4)
   pmet_HMR_7629 [cytosol] + 2.1368e-06 prot_Q93084 [extracellular] -> ADP [cytosol] + 2 Ca2+ [extracellular] + Pi [cytosol]
   Genes: ATP2A3

2111. (No5)
   pmet_HMR_7629 [cytosol] + 2.1368e-06 prot_Q01814 [extracellular] -> ADP [cytosol] + 2 Ca2+ [extracellular] + Pi [cytosol]
   Genes: ATP2B2

2112. (No6)
   pmet_HMR_7629 [cytosol] + 2.1368e-06 prot_P16615 [extracellular] -> ADP [cytosol] + 2 Ca2+ [extracellular] + Pi [cytosol]
   Genes: ATP2A2

2113. (No7)
   pmet_HMR_7629 [cytosol] + 2.1368e-06 prot_O14983 [extracellular] -> ADP [cytosol] + 2 Ca2+ [extracellular] + Pi [cytosol]
   Genes: ATP2A1

2114. Ca ATPase (arm)
   ATP + Ca2+ + H2O -> pmet_CAATPS  (cytosol)
   Genes: ATP2B4 or ATP2B1 or ATP2B2

2115. Ca ATPase (No1)
   1.8643e-06 prot_P23634 [extracellular] + pmet_CAATPS [cytosol] -> ADP [cytosol] + Ca2+ [extracellular] + H+ [extracellular] + Pi [cytosol]
   Genes: ATP2B4

2116. Ca ATPase (No2)
   1.8643e-06 prot_P20020 [extracellular] + pmet_CAATPS [cytosol] -> ADP [cytosol] + Ca2+ [extracellular] + H+ [extracellular] + Pi [cytosol]
   Genes: ATP2B1

2117. Ca ATPase (No3)
   1.8643e-06 prot_Q01814 [extracellular] + pmet_CAATPS [cytosol] -> ADP [cytosol] + Ca2+ [extracellular] + H+ [extracellular] + Pi [cytosol]
   Genes: ATP2B2

2118. HMR_7635
   3 adrenaline [cytosol] + 2 ATP [cytosol] + 2 H2O [cytosol] -> 2 ADP [cytosol] + 3 adrenaline [extracellular] + 2 Pi [cytosol]
   Genes: SLC18A2

2119. (reversible)
   adrenaline [extracellular] -> adrenaline [cytosol]
   Genes: SLC29A4

2120. HMR_9192
   adrenaline [cytosol] -> adrenaline [extracellular]
   Genes: SLC29A4

2121. Adrenaline Secretion via Secretory Vesicle (ATP Driven)
   adrenaline [cytosol] + ATP [cytosol] + H2O [cytosol] -> ADP [cytosol] + adrenaline [extracellular] + H+ [cytosol] + Pi [cytosol]
   Genes: SLC18A2

2122. HMR_7690
   PNP [cytosol] -> PNP [extracellular]

2123. (reversible)
   PNP [extracellular] -> PNP [cytosol]

2124. HMR_7691
   ATP [cytosol] + cAMP [cytosol] + H2O [cytosol] -> ADP [cytosol] + cAMP [extracellular] + Pi [cytosol]
   Genes: ABCC5 or ABCC4

2125. HMR_7692
   ATP [cytosol] + cGMP [cytosol] + H2O [cytosol] -> ADP [cytosol] + cGMP [extracellular] + Pi [cytosol]
   Genes: ABCC5 or ABCC4

2126. HMR_7735
   heme [cytosol] -> heme [extracellular]
   Genes: SLC46A1

2127. (reversible)
   heme [extracellular] -> heme [cytosol]
   Genes: SLC46A1

2128. HMR_4760
   heme [cytosol] -> heme [mitochondria]
   Genes: ABCB6

2129. (reversible)
   heme [mitochondria] -> heme [cytosol]
   Genes: ABCB6

2130. Heme Transport by ABCg2
   ATP [cytosol] + H2O [cytosol] + heme [cytosol] -> ADP [cytosol] + H+ [cytosol] + heme [extracellular] + Pi [cytosol]
   Genes: ABCG2

2131. HMR_7896
   ethanolamine [cytosol] -> ethanolamine [extracellular]

2132. (reversible)
   ethanolamine [extracellular] -> ethanolamine [cytosol]

2133. HMR 7898
   ITP [cytosol] -> ITP [extracellular]

2134. (reversible)
   ITP [extracellular] -> ITP [cytosol]

2135. HMR 7900
   dITP [cytosol] -> dITP [extracellular]

2136. (reversible)
   dITP [extracellular] -> dITP [cytosol]

2137. HMR_7967
   androsterone-glucuronide [cytosol] + ATP [cytosol] + H2O [cytosol] -> ADP [cytosol] + androsterone-glucuronide [extracellular] + Pi [cytosol]
   Genes: ABCC1

2138. HMR_7982
   ATP [cytosol] + etiocholan-3alpha-ol-17-one 3-glucuronide [cytosol] + H2O [cytosol] -> ADP [cytosol] + etiocholan-3alpha-ol-17-one 3-glucuronide [extracellular] + Pi [cytosol]
   Genes: ABCC1

2139. HMR_7986
   16-glucuronide-estriol [cytosol] + ATP [cytosol] + H2O [cytosol] -> 16-glucuronide-estriol [extracellular] + ADP [cytosol] + Pi [cytosol]
   Genes: ABCC1

2140. HMR_7990
   5alpha-dihydrotestosterone-glucuronide [cytosol] + ATP [cytosol] + H2O [cytosol] -> 5alpha-dihydrotestosterone-glucuronide [extracellular] + ADP [cytosol] + Pi [cytosol]
   Genes: ABCC1

2141. HMR_7997
   25-hydroxyvitamin D2 [cytosol] -> 25-hydroxyvitamin D2 [extracellular]

2142. (reversible)
   25-hydroxyvitamin D2 [extracellular] -> 25-hydroxyvitamin D2 [cytosol]

2143. HMR_7998
   25-hydroxyvitamin D2 [cytosol] -> 25-hydroxyvitamin D2 [mitochondria]

2144. (reversible)
   25-hydroxyvitamin D2 [mitochondria] -> 25-hydroxyvitamin D2 [cytosol]

2145. HMR_8080
   3,4-dihydroxyphenylethyleneglycol [cytosol] -> 3,4-dihydroxyphenylethyleneglycol [extracellular]

2146. (reversible)
   3,4-dihydroxyphenylethyleneglycol [extracellular] -> 3,4-dihydroxyphenylethyleneglycol [cytosol]

2147. HMR_8214
   digalactosylceramidesulfate [cytosol] -> digalactosylceramidesulfate [extracellular]

2148. (reversible)
   digalactosylceramidesulfate [extracellular] -> digalactosylceramidesulfate [cytosol]

2149. Extracellular Transport of Digalactosylceramidesulfate, Active Transport, EC 3.6.3.44
   ATP [cytosol] + digalactosylceramidesulfate [cytosol] + H2O [cytosol] -> ADP [cytosol] + digalactosylceramidesulfate [extracellular] + H+ [cytosol] + Pi [cytosol]
   Genes: ABCC1

2150. HMR_8225
   acetyl-CoA [cytosol] -> acetyl-CoA [Golgi apparatus]
   Genes: SLC33A1

2151. (reversible)
   acetyl-CoA [Golgi apparatus] -> acetyl-CoA [cytosol]
   Genes: SLC33A1

2152. Acetyl Coenzyme A Transport
   acetyl-CoA [cytosol] -> acetyl-CoA [endoplasmic reticulum]
   Genes: SLC33A1

2153. Acetyl Coenzyme A Transport (reversible)
   acetyl-CoA [endoplasmic reticulum] -> acetyl-CoA [cytosol]
   Genes: SLC33A1

2154. HMR_8340
   L-arabinose [cytosol] -> L-arabinose [extracellular]

2155. (reversible)
   L-arabinose [extracellular] -> L-arabinose [cytosol]

2156. HMR 8374
   chitin-component [cytosol] -> chitin-component [extracellular]

2157. (reversible)
   chitin-component [extracellular] -> chitin-component [cytosol]

2158. HMR 8567
   maltodecaose [cytosol] -> maltodecaose [extracellular]

2159. (reversible)
   maltodecaose [extracellular] -> maltodecaose [cytosol]

2160. HMR_8586
   maltose [cytosol] -> maltose [extracellular]
   Genes: SLC2A3

2161. (reversible)
   maltose [extracellular] -> maltose [cytosol]
   Genes: SLC2A3

2162. HMR_8633
   ATP [cytosol] + bilirubin-monoglucuronoside [cytosol] + H2O [cytosol] -> ADP [cytosol] + bilirubin-monoglucuronoside [extracellular] + Pi [cytosol]
   Genes: ABCC1

2163. HMR_8636
   cytosine [cytosol] -> cytosine [extracellular]
   Genes: SLC29A2

2164. (reversible)
   cytosine [extracellular] -> cytosine [cytosol]
   Genes: SLC29A2

2165. HMR_8676
   L-carnitine [cytosol] -> L-carnitine [extracellular]
   Genes: SLC22A5

2166. HMR_8677
   L-carnitine [extracellular] + Na+ [extracellular] -> L-carnitine [cytosol] + Na+ [cytosol]
   Genes: SLC22A5

2167. HMR_2590
   L-carnitine [cytosol] -> L-carnitine [mitochondria]
   Genes: SLC25A20 or SLC22A5

2168. Transport of Hexadecenoate (N-C16:1) via Carnitine Antiport, Mitochondrial, EC 2.7.1.91
   L-carnitine [mitochondria] + palmitolate [cytosol] -> L-carnitine [cytosol] + palmitolate [mitochondria]

2169. HMR_3026
   L-carnitine [cytosol] -> L-carnitine [peroxisome]
   Genes: SLC22A5

2170. (reversible)
   L-carnitine [peroxisome] -> L-carnitine [cytosol]
   Genes: SLC22A5

2171. HMR_2777
   L-carnitine [cytosol] -> L-carnitine [endoplasmic reticulum]
   Genes: SLC22A5

2172. (reversible)
   L-carnitine [endoplasmic reticulum] -> L-carnitine [cytosol]
   Genes: SLC22A5

2173. Transport of Hexadecenoate (N-C16:1) via Carnitine Antiport, Mitochondrial (reversible), EC 2.7.1.91
   L-carnitine [cytosol] + palmitolate [mitochondria] -> L-carnitine [mitochondria] + palmitolate [cytosol]

2174. (reversible) (arm)
   butyryl-CoA [cytosol] + L-carnitine [mitochondria] -> pmet_HMR_0158_REV [cytosol]
   Genes: ELOVL5 or TAFAZZIN or LPCAT3 or LPGAT1 or MBOAT7 or ESCO1 or OXSM or AGPAT3 or SLC33A1 or ELOVL6 or ESCO2 or LPCAT4 or HYAL3

2175. (reversible) (No1)
   1.8519e-05 prot_Q9NYP7 [extracellular] + pmet_HMR_0158_REV [cytosol] -> butyryl-CoA [mitochondria] + L-carnitine [cytosol]
   Genes: ELOVL5

2176. (arm)
   butyryl-CoA [mitochondria] + L-carnitine [cytosol] -> pmet_HMR_0158 [mitochondria]
   Genes: ELOVL5 or TAFAZZIN or LPCAT3 or LPGAT1 or MBOAT7 or ESCO1 or OXSM or AGPAT3 or SLC33A1 or ELOVL6 or ESCO2 or LPCAT4 or HYAL3

2177. (No1)
   1.8519e-05 prot_Q9NYP7 [extracellular] + pmet_HMR_0158 [mitochondria] -> butyryl-CoA [cytosol] + L-carnitine [mitochondria]
   Genes: ELOVL5

2178. (No2)
   pmet_HMR_0158 [mitochondria] + 5.0413e-07 prot_Q16635 [extracellular] -> butyryl-CoA [cytosol] + L-carnitine [mitochondria]
   Genes: TAFAZZIN

2179. (No3)
   0.00038389 prot_Q6P1A2 [extracellular] + pmet_HMR_0158 [mitochondria] -> butyryl-CoA [cytosol] + L-carnitine [mitochondria]
   Genes: LPCAT3

2180. (No4)
   1.8519e-05 prot_Q92604 [extracellular] + pmet_HMR_0158 [mitochondria] -> butyryl-CoA [cytosol] + L-carnitine [mitochondria]
   Genes: LPGAT1

2181. (No5)
   1.8519e-05 prot_Q96N66 [extracellular] + pmet_HMR_0158 [mitochondria] -> butyryl-CoA [cytosol] + L-carnitine [mitochondria]
   Genes: MBOAT7

2182. (No6)
   1.8519e-05 prot_Q5FWF5 [extracellular] + pmet_HMR_0158 [mitochondria] -> butyryl-CoA [cytosol] + L-carnitine [mitochondria]
   Genes: ESCO1

2183. (No7)
   5.0413e-07 prot_Q9NWU1 [extracellular] + pmet_HMR_0158 [mitochondria] -> butyryl-CoA [cytosol] + L-carnitine [mitochondria]
   Genes: OXSM

2184. (No8)
   1.8519e-05 prot_Q9NRZ7 [extracellular] + pmet_HMR_0158 [mitochondria] -> butyryl-CoA [cytosol] + L-carnitine [mitochondria]
   Genes: AGPAT3

2185. (No9)
   pmet_HMR_0158 [mitochondria] + 5.0413e-07 prot_O00400 [extracellular] -> butyryl-CoA [cytosol] + L-carnitine [mitochondria]
   Genes: SLC33A1

2186. (No10)
   1.8519e-05 prot_Q9H5J4 [extracellular] + pmet_HMR_0158 [mitochondria] -> butyryl-CoA [cytosol] + L-carnitine [mitochondria]
   Genes: ELOVL6

2187. (No11)
   1.8519e-05 prot_Q56NI9 [extracellular] + pmet_HMR_0158 [mitochondria] -> butyryl-CoA [cytosol] + L-carnitine [mitochondria]
   Genes: ESCO2

2188. (No12)
   0.00038389 prot_Q643R3 [extracellular] + pmet_HMR_0158 [mitochondria] -> butyryl-CoA [cytosol] + L-carnitine [mitochondria]
   Genes: LPCAT4

2189. (No13)
   2.0966e-06 prot_O43820 [extracellular] + pmet_HMR_0158 [mitochondria] -> butyryl-CoA [cytosol] + L-carnitine [mitochondria]
   Genes: HYAL3

2190. (reversible) (No2)
   5.0413e-07 prot_Q16635 [extracellular] + pmet_HMR_0158_REV [cytosol] -> butyryl-CoA [mitochondria] + L-carnitine [cytosol]
   Genes: TAFAZZIN

2191. (reversible) (No3)
   0.00038389 prot_Q6P1A2 [extracellular] + pmet_HMR_0158_REV [cytosol] -> butyryl-CoA [mitochondria] + L-carnitine [cytosol]
   Genes: LPCAT3

2192. (reversible) (No4)
   1.8519e-05 prot_Q92604 [extracellular] + pmet_HMR_0158_REV [cytosol] -> butyryl-CoA [mitochondria] + L-carnitine [cytosol]
   Genes: LPGAT1

2193. (reversible) (No5)
   1.8519e-05 prot_Q96N66 [extracellular] + pmet_HMR_0158_REV [cytosol] -> butyryl-CoA [mitochondria] + L-carnitine [cytosol]
   Genes: MBOAT7

2194. (reversible) (No6)
   1.8519e-05 prot_Q5FWF5 [extracellular] + pmet_HMR_0158_REV [cytosol] -> butyryl-CoA [mitochondria] + L-carnitine [cytosol]
   Genes: ESCO1

2195. (reversible) (No7)
   5.0413e-07 prot_Q9NWU1 [extracellular] + pmet_HMR_0158_REV [cytosol] -> butyryl-CoA [mitochondria] + L-carnitine [cytosol]
   Genes: OXSM

2196. (reversible) (No8)
   1.8519e-05 prot_Q9NRZ7 [extracellular] + pmet_HMR_0158_REV [cytosol] -> butyryl-CoA [mitochondria] + L-carnitine [cytosol]
   Genes: AGPAT3

2197. (reversible) (No9)
   5.0413e-07 prot_O00400 [extracellular] + pmet_HMR_0158_REV [cytosol] -> butyryl-CoA [mitochondria] + L-carnitine [cytosol]
   Genes: SLC33A1

2198. (reversible) (No10)
   1.8519e-05 prot_Q9H5J4 [extracellular] + pmet_HMR_0158_REV [cytosol] -> butyryl-CoA [mitochondria] + L-carnitine [cytosol]
   Genes: ELOVL6

2199. (reversible) (No11)
   1.8519e-05 prot_Q56NI9 [extracellular] + pmet_HMR_0158_REV [cytosol] -> butyryl-CoA [mitochondria] + L-carnitine [cytosol]
   Genes: ESCO2

2200. (reversible) (No12)
   0.00038389 prot_Q643R3 [extracellular] + pmet_HMR_0158_REV [cytosol] -> butyryl-CoA [mitochondria] + L-carnitine [cytosol]
   Genes: LPCAT4

2201. (reversible) (No13)
   2.0966e-06 prot_O43820 [extracellular] + pmet_HMR_0158_REV [cytosol] -> butyryl-CoA [mitochondria] + L-carnitine [cytosol]
   Genes: HYAL3

2202. (reversible)
   L-carnitine [extracellular] -> L-carnitine [cytosol]
   Genes: SLC22A5

2203. HMR_8846
   dehydroascorbic acid [cytosol] -> dehydroascorbic acid [extracellular]
   Genes: SLC2A3 or SLC2A1

2204. (reversible)
   dehydroascorbic acid [extracellular] -> dehydroascorbic acid [cytosol]
   Genes: SLC2A3 or SLC2A1

2205. HMR_8850
   ATP [cytosol] + H2O [cytosol] + testosterone glucuronide [cytosol] -> ADP [cytosol] + Pi [cytosol] + testosterone glucuronide [extracellular]
   Genes: ABCC1

2206. HMR_8854
   thromboxane A2 [cytosol] -> thromboxane A2 [extracellular]

2207. (reversible)
   thromboxane A2 [extracellular] -> thromboxane A2 [cytosol]

2208. HMR_8865
   16-hydroxyhexadecanoic acid [cytosol] -> 16-hydroxyhexadecanoic acid [extracellular]

2209. (reversible)
   16-hydroxyhexadecanoic acid [extracellular] -> 16-hydroxyhexadecanoic acid [cytosol]

2210. HMR_8867
   D-xylose [cytosol] -> D-xylose [extracellular]
   Genes: SLC2A3

2211. (reversible)
   D-xylose [extracellular] -> D-xylose [cytosol]
   Genes: SLC2A3

2212. HMR_8878
   globoside [cytosol] -> globoside [extracellular]

2213. (reversible)
   globoside [extracellular] -> globoside [cytosol]

2214. HMR_8931
   progesterone [cytosol] -> progesterone [extracellular]

2215. (reversible)
   progesterone [extracellular] -> progesterone [cytosol]

2216. HMR_9173
   XTP [cytosol] -> XTP [extracellular]

2217. (reversible)
   XTP [extracellular] -> XTP [cytosol]

2218. HMR 9178
   etiocholanolone [cytosol] -> etiocholanolone [extracellular]

2219. (reversible)
   etiocholanolone [extracellular] -> etiocholanolone [cytosol]

2220. HMR 9177
   etiocholanolone [cytosol] -> etiocholanolone [endoplasmic reticulum]

2221. (reversible)
   etiocholanolone [endoplasmic reticulum] -> etiocholanolone [cytosol]

2222. HMR_9183
   ADP-glucose [cytosol] -> ADP-glucose [extracellular]

2223. (reversible)
   ADP-glucose [extracellular] -> ADP-glucose [cytosol]

2224. HMR 9184
   ADP-mannose [cytosol] -> ADP-mannose [extracellular]

2225. (reversible)
   ADP-mannose [extracellular] -> ADP-mannose [cytosol]

2226. HMR 9188
   hyodeoxycholate [cytosol] -> hyodeoxycholate [extracellular]

2227. (reversible)
   hyodeoxycholate [extracellular] -> hyodeoxycholate [cytosol]

2228. HMR_9650
   coproporphyrin III [cytosol] -> coproporphyrin III [extracellular]

2229. (reversible)
   coproporphyrin III [extracellular] -> coproporphyrin III [cytosol]

2230. Transport by Atb Binding Cassette Transporter ABCc2 into Extracellular Space
   ATP [cytosol] + coproporphyrin III [cytosol] + H2O [cytosol] -> ADP [cytosol] + coproporphyrin III [extracellular] + H+ [cytosol] + Pi [cytosol]
   Genes: ABCB6

2231. HMR_9731
   glycophosphatidylinositol-(GPI)-anchored-protein-precursor [cytosol] -> glycophosphatidylinositol-(GPI)-anchored-protein-precursor [extracellular]

2232. (reversible)
   glycophosphatidylinositol-(GPI)-anchored-protein-precursor [extracellular] -> glycophosphatidylinositol-(GPI)-anchored-protein-precursor [cytosol]

2233. (reversible)
   glycophosphatidylinositol-(GPI)-anchored-protein-precursor [cytosol] -> glycophosphatidylinositol-(GPI)-anchored-protein-precursor [endoplasmic reticulum]

2234. HMR_9732
   glycophosphatidylinositol-(GPI)-anchored-protein-precursor [endoplasmic reticulum] -> glycophosphatidylinositol-(GPI)-anchored-protein-precursor [cytosol]

2235. HMR_4312
   D-glucitol [cytosol] -> D-glucitol [extracellular]
   Genes: ARCN1 or COPE or COPA or COPB1 or COPG2 or COPG1 or COPB2

2236. (reversible)
   D-glucitol [extracellular] -> D-glucitol [cytosol]
   Genes: ARCN1 or COPE or COPA or COPB1 or COPG2 or COPG1 or COPB2

2237. HMR_0169
   hexanoyl-CoA [cytosol] -> hexanoyl-CoA [mitochondria]
   Genes: DBI

2238. (reversible)
   hexanoyl-CoA [mitochondria] -> hexanoyl-CoA [cytosol]
   Genes: DBI

2239. HMR 0962
   5(S)-HPETE [cytosol] -> 5(S)-HPETE [mitochondria]

2240. (reversible)
   5(S)-HPETE [mitochondria] -> 5(S)-HPETE [cytosol]

2241. HMR_1187
   5-oxo-(6E)-12-epi-LTB4 [cytosol] -> 5-oxo-(6E)-12-epi-LTB4 [mitochondria]

2242. (reversible)
   5-oxo-(6E)-12-epi-LTB4 [mitochondria] -> 5-oxo-(6E)-12-epi-LTB4 [cytosol]

2243. HMR_1188
   5-oxo-(6E)-12-epi-LTB4 [cytosol] -> 5-oxo-(6E)-12-epi-LTB4 [peroxisome]

2244. (reversible)
   5-oxo-(6E)-12-epi-LTB4 [peroxisome] -> 5-oxo-(6E)-12-epi-LTB4 [cytosol]

2245. HMR 1243
   20-COOH-10,11-dihydro-LTB4 [cytosol] -> 20-COOH-10,11-dihydro-LTB4 [mitochondria]

2246. (reversible)
   20-COOH-10,11-dihydro-LTB4 [mitochondria] -> 20-COOH-10,11-dihydro-LTB4 [cytosol]

2247. HMR 1242
   20-COOH-10,11-dihydro-LTB4 [cytosol] -> 20-COOH-10,11-dihydro-LTB4 [peroxisome]

2248. (reversible)
   20-COOH-10,11-dihydro-LTB4 [peroxisome] -> 20-COOH-10,11-dihydro-LTB4 [cytosol]

2249. HMR_3762
   2-methyl-3-oxopropanoate [cytosol] -> 2-methyl-3-oxopropanoate [mitochondria]

2250. (reversible)
   2-methyl-3-oxopropanoate [mitochondria] -> 2-methyl-3-oxopropanoate [cytosol]

2251. HMR_3818
   L-glutamate 5-semialdehyde [cytosol] -> L-glutamate 5-semialdehyde [mitochondria]

2252. (reversible)
   L-glutamate 5-semialdehyde [mitochondria] -> L-glutamate 5-semialdehyde [cytosol]

2253. HMR 4266
   nicotinamide D-ribonucleotide [cytosol] -> nicotinamide D-ribonucleotide [mitochondria]

2254. (reversible)
   nicotinamide D-ribonucleotide [mitochondria] -> nicotinamide D-ribonucleotide [cytosol]

2255. HMR_8789
   nicotinamide D-ribonucleotide [cytosol] -> nicotinamide D-ribonucleotide [nucleus]

2256. (reversible)
   nicotinamide D-ribonucleotide [nucleus] -> nicotinamide D-ribonucleotide [cytosol]

2257. HMR_4720
   pantetheine [cytosol] -> pantetheine [mitochondria]

2258. (reversible)
   pantetheine [mitochondria] -> pantetheine [cytosol]

2259. HMR_4729
   N-pantothenoylcysteine [cytosol] -> N-pantothenoylcysteine [mitochondria]

2260. (reversible)
   N-pantothenoylcysteine [mitochondria] -> N-pantothenoylcysteine [cytosol]

2261. HMR_4743
   5-aminolevulinate [cytosol] -> 5-aminolevulinate [mitochondria]

2262. (reversible)
   5-aminolevulinate [mitochondria] -> 5-aminolevulinate [cytosol]

2263. HMR 4756
   protoporphyrin [cytosol] -> protoporphyrin [mitochondria]
   Genes: ABCB6

2264. (reversible)
   protoporphyrin [mitochondria] -> protoporphyrin [cytosol]
   Genes: ABCB6

2265. Transport by ABCg2 into Extracellular Space, EC 3.6.3.44
   ATP [cytosol] + H2O [cytosol] + protoporphyrin [cytosol] -> ADP [cytosol] + H+ [cytosol] + Pi [cytosol] + protoporphyrin [extracellular]
   Genes: ABCG2

2266. HMR_5046
   cholesterol [lysosome] -> cholesterol [mitochondria]
   Genes: STARD3

2267. (reversible)
   cholesterol [mitochondria] -> cholesterol [lysosome]
   Genes: STARD3

2268. (reversible)
   cholesterol [lysosome] -> cholesterol [cytosol]
   Genes: HDLBP or NPC1

2269. HMR_1917
   cholesterol [cytosol] -> cholesterol [lysosome]
   Genes: HDLBP or NPC1

2270. HMR 1916
   cholesterol [cytosol] -> cholesterol [Golgi apparatus]
   Genes: HDLBP or NPC1

2271. (reversible)
   cholesterol [Golgi apparatus] -> cholesterol [cytosol]
   Genes: HDLBP or NPC1

2272. HMR_5227
   apocytochrome-C [cytosol] -> apocytochrome-C [mitochondria]

2273. (reversible)
   apocytochrome-C [mitochondria] -> apocytochrome-C [cytosol]

2274. HMR_5348
   2-oxobutyrate [cytosol] + H+ [cytosol] -> 2-oxobutyrate [mitochondria] + H+ [mitochondria]
   Genes: SLC16A6 or SLC16A7 or SLC16A3 or SLC16A1

2275. HMR_5349
   2-oxobutyrate [mitochondria] + H+ [inner mitochondria] -> 2-oxobutyrate [cytosol] + H+ [mitochondria]
   Genes: SLC16A6 or SLC16A7 or SLC16A3 or SLC16A1

2276. Transport by Monocarboxylate Transporter-2 into Extracellular Space (reversible)
   2-oxobutyrate [cytosol] + H+ [cytosol] -> H+ [extracellular] + 2-oxobutyrate [extracellular]
   Genes: SLC16A7

2277. Transport by Monocarboxylate Transporter-2 into Extracellular Space
   H+ [extracellular] + 2-oxobutyrate [extracellular] -> 2-oxobutyrate [cytosol] + H+ [cytosol]
   Genes: SLC16A7

2278. HMR_6332
   ATP [mitochondria] + dADP [cytosol] -> ATP [cytosol] + dADP [mitochondria]
   Genes: SLC25A19

2279. HMR_7804
   dADP [mitochondria] + dCDP [cytosol] -> dADP [cytosol] + dCDP [mitochondria]
   Genes: SLC25A19

2280. HMR_6335
   ADP [mitochondria] + dADP [cytosol] -> ADP [cytosol] + dADP [mitochondria]
   Genes: SLC25A19

2281. HMR_7806
   dADP [mitochondria] + dGDP [cytosol] -> dADP [cytosol] + dGDP [mitochondria]
   Genes: SLC25A19

2282. HMR_7812
   dADP [cytosol] + dUDP [mitochondria] -> dADP [mitochondria] + dUDP [cytosol]
   Genes: SLC25A19

2283. HMR_7831
   dADP [mitochondria] + dUTP [cytosol] -> dADP [cytosol] + dUTP [mitochondria]
   Genes: SLC25A19

2284. HMR_7820
   dADP [cytosol] + dTDP [mitochondria] -> dADP [mitochondria] + dTDP [cytosol]
   Genes: SLC25A19

2285. HMR_7838
   dADP [mitochondria] + dTTP [cytosol] -> dADP [cytosol] + dTTP [mitochondria]
   Genes: SLC25A19

Subsystem: Transport reactions